One subsystem of SRR22360817_bin.20 (ParkinsonLab/Chicken_microbiome), a genome-scale metabolic model of an organism or community that the file does not name: 5 reactions and 1 gene.

reaction | equation | compartment | EC | gene rule | PMID
alpha-D-Glucose 1-phosphate 1,6-phosphomutase | Glucose-1-phosphate <=> D-glucose-6-phosphate | cytosol | 5.4.2.2, 2.7.5.1 | k141_203670_14640_16037 | -
D-Ribose 1,5-phosphomutase | Ribose 1-phosphate <=> ribose-5-phosphate | cytosol | 5.4.2.2, 2.7.5.1 | k141_203670_14640_16037 | -
alpha-D-Hexose 1-phosphate 1,6-phosphomutase | alpha-D-Hexose 1-phosphate <=> alpha-D-Hexose 6-phosphate | cytosol | 5.4.2.2, 2.7.5.1 | k141_203670_14640_16037 | -
alpha-D-glucose 1,6-phosphomutase | Glucose-1-phosphate <=> beta-D-Glucose 6-phosphate | cytosol | 5.4.2.2, 2.7.5.1 | k141_203670_14640_16037 | -
D-Ribose 1,5-phosphomutase | Ribose 1-phosphate <=> alpha-D-Ribose 5-phosphate | cytosol | 5.4.2.2, 2.7.5.1 | k141_203670_14640_16037 | -

Subsystem: GDP-glucose biosynthesis